A KEGG organism pathway
Organism: Serratia plymuthica 4Rx13 (Prokaryotes > Bacteria > Enterobacteria > Serratia)
Projected from a reference pathway through KEGG orthologs, so not all of it need apply to this organism.

Reactions:
  5-Fluoromuconolactone => 2-Maleylacetate. 5-Fluoromuconolactone + H2O <=> 2-Maleylacetate + Hydrofluoric acid (R08120, EC 3.1.1.45). Catalysed by carboxymethylenebutenolidase: SOD_c01950.
  4-Fluoromuconolactone => 2-Maleylacetate. 4-Fluoromuconolactone + H2O <=> 2-Maleylacetate + Hydrofluoric acid (R08121, EC 3.1.1.45). Catalysed by carboxymethylenebutenolidase: SOD_c01950.

This pathway is Fluorobenzoate degradation - Serratia plymuthica 4Rx13.
KEGG pathway srl00364
Class: Metabolism > Xenobiotics biodegradation and metabolism
